AGORA2 Lactobacillus casei ATCC 334: genome-scale metabolic model of Lactobacillus casei ATCC 334 (version 2.01)
AGORA2 reconstructs the metabolism of human-associated microbes: drafts from KBase/ModelSEED refined with the DEMETER pipeline (Heinken et al. 2023, PMID 36658342).

The model has 1037 reactions, 955 metabolites and 659 genes. Metabolites by compartment: cytoplasm 811, extracellular 144.
Reactions are grouped by the subsystem they have in other AGORA2 strains.

Subsystems (reactions, genes):
- Exchange/demand reaction: 154, 119
- Transport, extracellular: 153, 136
- Glycerophospholipid metabolism: 102, 18
- Fatty acid synthesis: 89, 8
- Nucleotide interconversion: 62, 29
- Cell wall biosynthesis: 49, 26
- Glycolysis/gluconeogenesis: 30, 33
- Pyrimidine synthesis: 24, 14
- Pentose phosphate pathway: 20, 24
- Starch and sucrose metabolism: 19, 12
- Peptide metabolism: 18, 2
- Pyruvate metabolism: 17, 22
- Valine, leucine, and isoleucine metabolism: 16, 9
- Glycine, serine, alanine, and threonine metabolism: 14, 13
- Methionine and cysteine metabolism: 13, 12
- Folate metabolism: 13, 6
- Histidine metabolism: 12, 13
- Purine synthesis: 11, 13
- Arginine and proline metabolism: 9, 9
- Fatty acid oxidation: 9, 5
- Aminosugar metabolism: 9, 9
- Alanine and aspartate metabolism: 9, 12
- Purine catabolism: 8, 7
- Galactose metabolism: 8, 8
- Tryptophan metabolism: 8, 8
- CoA synthesis: 8, 6
- Plant polysaccharide degradation: 8, 5
- NAD metabolism: 8, 7
- Lysine metabolism: 7, 7
- Thiamine metabolism: 7, 6
- Fructose and mannose metabolism: 7, 8
- Terpenoid backbone biosynthesis: 6, 5
- Citric acid cycle: 6, 8
- Pyrimidine catabolism: 6, 5
- Glutamate metabolism: 6, 7
- Vitamin B6 metabolism: 5, 3
- Pentose and glucuronate interconversions: 5, 4
- Squalene and cholesterol synthesis: 5, 5
- Vitamin B2 metabolism: 5, 7
- Butanoate metabolism: 4, 3
- Nucleotide salvage pathway: 4, 3
- Respiration: 4, 14
- Vitamin B12 metabolism: 4, 2
- Cholesterol metabolism: 4, 4
- Glyoxylate and dicarboxylate metabolism: 4, 3
- Reactions with no subsystem: 3, 0
- Urea cycle: 3, 3
- Tetrahydrobiopterin metabolism: 3, 1
- Phenylalanine metabolism: 3, 6
- Inositol phosphate metabolism: 3, 1
- Propanoate metabolism: 3, 4
- Benzoate degradation: 2, 3
- Aminobenzoate degradation: 2, 0
- Ubiquinone and other terpenoid-quinone biosynthesis: 2, 1
- Glutathione metabolism: 2, 3
- Biotin metabolism: 2, 3
- Transport: 2, 0
- Nucleotide sugar metabolism: 2, 4
- Lipopolysaccharide biosynthesis: 2, 2
- ROS detoxification: 2, 3
- Ascorbate and aldarate metabolism: 1, 1
- Exchange and demand reactions: 1, 0
- Heme synthesis: 1, 1
- tRNA Charging: 1, 1
- Miscellaneous: 1, 1
- Biosynthesis of siderophore group nonribosomal peptides: 1, 1
- Unassigned: 1, 3
- Oxidative phosphorylation: 1, 1
- Lipoate metabolism: 1, 2
- Others: 1, 1
- Sulfur metabolism: 1, 2
- Tyrosine metabolism: 1, 2

Biomass reaction biomass525: 0.0078094 acyl carrier protein + 0.092476 Peptidoglycan polymer (n subunits) + 0.50006 L-alanine + 0.0078094 S-Adenosyl-L-methionine + 0.28827 L-arginine + 0.23468 L-asparagine + 0.23468 L-aspartate + 40.1701 ATP + 0.0078094 calcium(2+) + 0.0078094 Chloride + 0.0078094 Coenzyme A + 0.0078094 Co2+ + 0.12988 CTP + 0.0078094 Cu2+ + 0.08898 L-cysteine + 0.011747 dATP + 0.011747 dCTP + 0.011747 dGTP + DNA replication + 0.011747 dTTP + 0.0078094 Flavin adenine dinucleotide oxidized + 0.0078094 Fe2+ + 0.0078094 Fe3+ + 0.25601 L-glutamine + 0.25601 L-glutamate + 0.5958 Glycine + 0.001806 glycerol teichoic acid (n=45), linked, unsubstituted + 0.001806 glycerol teichoic acid (n=45), linked, D-ala substituted + 0.001806 glycerol teichoic acid (n=45), linked, glucose substituted + 0.2091 GTP + 34.7965 Water + 0.092623 L-histidine + 0.28255 L-isoleucine + 0.0078094 potassium + 0.43866 L-leucine + 0.33355 L-lysine + 0.14934 L-methionine + 0.0078094 magnesium + 0.0078094 Mn2+ + 0.0078094 Nicotinamide adenine dinucleotide + 0.0078094 Nicotinamide adenine dinucleotide phosphate + 0.18056 L-phenylalanine + 0.21543 L-proline + Protein biosynthesis + 0.0078094 Pyridoxal 5-phosphate + 0.0078094 Riboflavin + RNA transcription + 0.2097 L-serine + 0.0078094 sulfate + 0.001885 minor teichoic acid (acetylgalactosamine glucose phosphate, n=30) + 0.001806 teichuronic acid (GlcA + GalNac, 45 repeating unit) + 0.24665 L-threonine + 0.055157 L-tryptophan + 0.13425 L-tyrosine + 0.092476 Undecaprenyl diphosphate + 0.001806 UDP-D-glucuronate + 0.14027 UTP + 0.4116 L-valine + 0.0078094 Zinc => 0.092476 Peptidoglycan polymer (n-1 subunits) + 40 ADP + 0.0078094 apoprotein + Produced biomass + 40 proton + 39.9922 hydrogenphosphate + 0.6024 Diphosphate